One subsystem of 1340842.3 (emmamglass/Bacterial_Pathogens_GENRE_Database), a genome-scale metabolic model of Campylobacter jejuni subsp. jejuni str. RM3420: 74 reactions and 81 genes.
The model file names no subsystems; reactions are grouped by the subsystem or pathway that their identifiers have in BiGG, VMH, KEGG or MetaCyc, so a group may be only a fragment of its pathway.
Gene identifiers with a prefix, such as aaxa:NCTC10138_00241, appear to be sequence matches in KEGG and can belong to other species.

- ATP + H2O -> ADP + Phosphate + H+ in the cytosol. 3.6.4.9-RXN (EC 3.6.1.15, 3.6.1.3, 3.6.1.5), encoded by aaxa:NCTC10138_00241 or cjj:CJJ81176_1176 or csq:CSCA_1047 or cjj:CJJ81176_1172.
- PPi + APS -> Sulfate + ATP in the cytosol. Sulfate Adenylyltransferase (EC 2.7.7.4), encoded by cjz:M635_02960 or ccoi:YSU_00810 or pmob:HG718_01310 or ahu:A6A40_03165 or ccoo:ATE51_00696 or bju:BJ6T_83700 or taz:TREAZ_1731 or hyt:HXX25_00180 or cad:Curi_c25190 or cjy:QZ67_01734.
- PPi -> dATP in the cytosol. Deoxyadenosine 5'-Triphosphate:Dna Deoxynucleotidyltransferase (Dna-Directed) (EC 2.7.7.7), encoded by neq:NEQ068 or cjm:CJM1_0002 or cpo:COPRO5265_0458 or mro:MROS_1790 or rgn:RGna_12450 or ren:EF513_00845 or cjy:QZ67_00339 or tsu:Tresu_0136 or cjj:CJJ81176_0612 or cjj:CJJ81176_0741 or cjj:CJJ81176_1174 or cjj:CJJ81176_0477 or cjej:N564_00617 or sti:Sthe_0940.
- Phosphoenolpyruvate + H+ + dADP <-> Pyruvate + dATP in the cytosol. dATP:pyruvate 2-O-phosphotransferase (EC 2.7.1.40), encoded by cjj:CJJ81176_0415.
- GDP + Phosphoenolpyruvate + H+ <-> Pyruvate + GTP in the cytosol. GTP:pyruvate 2-O-phosphotransferase (EC 2.7.1.40), encoded by cjj:CJJ81176_0415.
- Phosphoenolpyruvate + H+ + dGDP <-> Pyruvate + dGTP in the cytosol. dATP:pyruvate O2-phosphotransferase (EC 2.7.1.40), encoded by cjj:CJJ81176_0415.
- ATP + dGDP <-> ADP + dGTP in the cytosol. Dgdp Phosphotransferase (EC 2.7.4.6), encoded by cju:C8J_0309.
- H2O + dGTP -> PPi + 2 H+ + dGMP in the cytosol. 2'-Deoxyguanosine 5'-triphosphate diphosphohydrolase (EC 3.6.1.-, 3.6.1.19), encoded by cje:Cj1374c.
- dGMP + H2O -> Deoxyguanosine + Phosphate in the cytosol. 2'-Deoxyguanosine 5'-monophosphate phosphohydrolase (EC 3.1.3.5), encoded by cje:Cj0293 or fsa:C5Q98_00870.
- ATP + H+ + dGMP <-> ADP + dGDP in the cytosol. Dgmp Phosphotransferase (EC 2.7.4.12, 2.7.4.8), encoded by cjq:UC78_1128.
- GDP + trdrd <-> dGDP + H2O + trdox in the cytosol. 2'-Deoxyguanosine 5'-diphosphate:oxidized-thioredoxin (EC 1.17.4.1), encoded by cje:Cj0231c or cjs:CJS3_0024.
- ADP + trdrd <-> dADP + H2O + trdox in the cytosol. 2'-Deoxyadenosine 5'-diphosphate:oxidized-thioredoxin (EC 1.17.4.1), encoded by cje:Cj0231c or cjs:CJS3_0024.
- ATP + dADP <-> ADP + dATP in the cytosol. Dadp Phosphotransferase (EC 2.7.4.6), encoded by cju:C8J_0309.
- ATP + H+ + dAMP <-> ADP + dADP in the cytosol. Atp:Damp Phosphotransferase (EC 2.7.4.11, 2.7.4.3), encoded by cjj:CJJ81176_0667.
- PPi -> dGTP in the cytosol. Deoxyguanosine 5'-Triphosphate:Dna Deoxynucleotidyltransferase (Dna-Directed) (EC 2.7.7.7), encoded by neq:NEQ068 or cjm:CJM1_0002 or cpo:COPRO5265_0458 or mro:MROS_1790 or rgn:RGna_12450 or ren:EF513_00845 or cjy:QZ67_00339 or tsu:Tresu_0136 or cjj:CJJ81176_0612 or cjj:CJJ81176_0741 or cjj:CJJ81176_1174 or cjj:CJJ81176_0477 or cjej:N564_00617 or sti:Sthe_0940.
- ATP + APS <-> 3-phosphoadenylylsulfate + ADP + H+ in the cytosol. Adenylylsulfate Kinase (EC 2.7.1.25), encoded by pmob:HG718_01310 or ahu:A6A40_03165 or cjz:M635_02970 or ave:Arcve_1017 or bju:BJ6T_83700 or taz:TREAZ_1731 or hyt:HXX25_00180 or cad:Curi_c25190.
- 5'-Phosphoribosyl-4-carboxy-5-aminoimidazole -> 5-phosphoribosyl-5-carboxyaminoimidazole + H+ in the cytosol. 5-carboxyamino-1-(5-phospho-D-ribosyl)imidazole carboxymutase (EC 5.4.99.18), encoded by cju:C8J_0669.
- 5-Hydroxyisourate + H2O <-> 5-Hydroxy-2-oxo-4-ureido-2,5-dihydro-1H-imidazole-5-carboxylate + H+ in the cytosol. Hydroxyisourate Hydrolase (EC 3.5.2.17), encoded by cje:Cj0715.
- ATP + GTP <-> AMP + 2 H+ + Guanosine 5'-triphosphate,3'-diphosphate in the cytosol. Gtp Diphosphokinase (EC 2.7.6.5), encoded by cju:C8J_1216.
- Guanosine 5'-triphosphate,3'-diphosphate + H2O -> Guanosine 3',5'-bis(diphosphate) + Phosphate + H+ in the cytosol. Guanosine-5'-Triphosphate,3'-Diphosphate Pyrophosphatase (EC 3.6.1.11, 3.6.1.40), encoded by cje:Cj0353c or cjj:CJJ81176_1251.
- H2O + Guanosine 3',5'-bis(diphosphate) -> GDP + PPi in the cytosol. Guanosine-3',5'-bis(diphosphate) 3'-pyrophosphohydrolase (EC 3.1.7.2), encoded by cju:C8J_1216.
- H2O + AMP -> Adenosine + Phosphate in the cytosol. 5'-Nucleotidase (EC 3.1.3.5), encoded by cje:Cj0293.
- H2O + Adenosine <-> Adenine + beta-D-Ribofuranose in the cytosol. N-Ribosyladenine Ribohydrolase (EC 3.2.2.1, 3.2.2.7), encoded by cln:UPTC3659_1553.
- PRPP + Adenine -> PPi + AMP + H+ in the cytosol. ADENPRIBOSYLTRAN-RXN (EC 2.4.2.7, 2.4.2.8), encoded by cjj:CJJ81176_0934 or syf:Synpcc7942_2454.
- H2O + AMP <-> alpha-D-Ribose 5-phosphate + Adenine in the cytosol. Amp Phosphoribohydrolase (EC 3.2.2.4), encoded by gni:GNIT_2476.
- H2O + Inosine <-> HYXN + beta-D-Ribofuranose in the cytosol. Inosinase (EC 3.2.2.1, 3.2.2.2), encoded by cln:UPTC3659_1553.
- H2O + Guanosine <-> Guanine + beta-D-Ribofuranose in the cytosol. Guanosine ribohydrolase (EC 3.2.2.1), encoded by cln:UPTC3659_1553.
- Guanine + PRPP -> PPi + H+ + GMP in the cytosol. Diphosphate 5-Phospho-Alpha-D-Ribosyltransferase (EC 2.4.2.22, 2.4.2.7, 2.4.2.8), encoded by cjj:CJJ81176_0934 or cje:Cj1370 or syf:Synpcc7942_2454.
- GMP + H2O <-> Guanosine + Phosphate in the cytosol. 5'-AMP nucleotidase (EC 3.1.3.5), encoded by cje:Cj0293.
- ATP + H+ + GMP <-> ADP + GDP in the cytosol. Guanylate Kinase (EC 2.7.4.8), encoded by cjq:UC78_1128.
- dAMP + H2O -> Deoxyadenosine + Phosphate in the cytosol. 2'-Deoxyadenosine 5'-monophosphate phosphohydrolase (EC 3.1.3.5), encoded by cje:Cj0293 or fsa:C5Q98_00870.
- 5-Amino-4-imidazolecarboxyamide + PRPP -> AICAR + PPi + H+ in the cytosol. 1-(5'-Phosphoribosyl)-5-Amino-4-Imidazolecarboxamide:Pyrophosphate Phosphoribosyltransferase (EC 2.4.2.7), encoded by cjj:CJJ81176_0934 or syf:Synpcc7942_2454.
- SAICAR <-> Fumarate + AICAR in the cytosol. 6-N-(1,2-Dicarboxyethyl)Amp Amp-Lyase (EC 4.3.2.2), encoded by cje:Cj1394 or cji:CJSA_0023.
- Adenylosuccinate <-> AMP + Fumarate in the cytosol. 6-N-(1,2-dicarboxyethyl)AMP AMP-lyase (EC 4.3.2.2), encoded by cje:Cj1394 or cji:CJSA_0023.
- 10-Formyltetrahydrofolate + AICAR <-> FAICAR + Tetrahydrofolate in the cytosol. 10-Formyltetrahydrofolate:5'-phosphoribosyl-5-amino-4- (EC 2.1.2.3), encoded by cje:Cj0953c.
- 10-Formyltetrahydrofolate + GAR <-> H+ + Tetrahydrofolate + N-Formyl-GAR in the cytosol. Phosphoribosylglycinamide Formyltransferase (EC 2.1.2.2), encoded by cjer:H730_01250.
- H2O + ATP + L-Glutamine + N-Formyl-GAR -> 5'-Phosphoribosylformylglycinamidine + ADP + Phosphate + L-Glutamate + H+ in the cytosol. Phosphoribosylformylglycinamidine Synthase (EC 6.3.5.3), encoded by tnr:Thena_1233 or phar:NCTC13077_01589.
- ATP + 5'-Phosphoribosylformylglycinamidine <-> ADP + Phosphate + H+ + AIR in the cytosol. Phosphoribosylformylglycinamidine Cyclo-Ligase (EC 6.3.3.1), encoded by cjj:CJJ81176_1514.
- FAICAR -> H2O + IMP in the cytosol. IMP 1,2-hydrolase (decyclizing) (EC 2.1.2.3, 3.5.4.10), encoded by cje:Cj0953c.
- IMP + H2O <-> Inosine + Phosphate in the cytosol. 5'-AMP nucleotidase (EC 3.1.3.5, 3.1.3.99), encoded by cje:Cj0293.
- H2O + NAD + IMP <-> NADH + H+ + XMP in the cytosol. IMP dehydrogenase (EC 1.1.1.205), encoded by net:Neut_2250 or cju:C8J_0999.
- XMP + H2O -> Xanthosine + Phosphate in the cytosol. Xanthosine 5'-Phosphate Phosphohydrolase (EC 3.1.3.5), encoded by cje:Cj0293.
- H2O + Xanthosine <-> D-Ribose + XAN in the cytosol. RXN0-363 (EC 3.2.2.1, 3.2.2.8), encoded by cln:UPTC3659_1553.
- XAN + PRPP -> PPi + H+ + XMP in the cytosol. Xmp:Pyrophosphate Phosphoribosyltransferase (EC 2.4.2.22, 2.4.2.8), encoded by cje:Cj1370.
- ATP + NH3 + XMP -> PPi + AMP + 3 H+ + GMP in the cytosol. Gmp Synthetase (EC 6.3.4.1, 6.3.5.2), encoded by cjq:UC78_1200.
- H2O + ATP + L-Glutamine + XMP -> PPi + AMP + L-Glutamate + 3 H+ + GMP in the cytosol. GMP synthase (EC 6.3.5.2), encoded by cjq:UC78_1200.
- GTP + L-Aspartate + IMP -> Phosphate + GDP + 2 H+ + Adenylosuccinate in the cytosol. ADENYLOSUCCINATE-SYNTHASE-RXN (EC 6.3.4.4), encoded by cjj:CJJ81176_1490.
- ATP + APS -> AppppA + Sulfate + H+ in the cytosol. APS:ATP adenylyltransferase (EC 2.7.7.53), encoded by suli:C1J05_04215 or cjj:CJJ81176_0520.
- H2O + AppppA <-> ATP + AMP + H+ in the cytosol. P1,P4-Bis(5'-Adenosyl)-Tetraphosphate Adenylohydrolase (EC 3.6.1.17, 3.6.1.61), encoded by nox:C5F49_07400.
- H2O + AppppA <-> 2 ADP in the cytosol. Bis(5'-Nucleosyl)-Tetraphosphatase (Symmetrical) (EC 3.6.1.41), encoded by agu:AS4_07790.
- ATP + ADP -> Phosphate + H+ + AppppA in the cytosol. ADP:ATP adenylyltransferase (EC 2.7.7.53), encoded by suli:C1J05_04215 or cjj:CJJ81176_0520.
- PPi -> ATP in the cytosol. AMP polynucleotidylexotransferase (EC 2.7.7.19, 2.7.7.48, 2.7.7.6), encoded by cje:Cj1273c or cjj:CJJ81176_1582 or cjj:CJJ81176_0510 or cjj:CJJ81176_0509.
- PPi -> GTP in the cytosol. Gtp:Rna Guanylyltransferase (Dna-Directed) (EC 2.7.7.48, 2.7.7.6), encoded by cje:Cj1273c or cjj:CJJ81176_1582 or cjj:CJJ81176_0510 or cjj:CJJ81176_0509.
- ApppA + H2O -> ADP + AMP + H+ in the cytosol. Bis(5'-Adenosyl)-Triphosphatase (EC 3.6.1.29), encoded by kba:A0U89_01885.
- XppppX + H2O -> XTP + H+ + XMP in the cytosol. P1,P4-Bis(5'-nucleosyl)-tetraphosphate nucleotidohydrolase (EC 3.6.1.17), encoded by nox:C5F49_07400.
- XTP + H2O -> PPi + 2 H+ + XMP in the cytosol. XTP pyrophosphohydrolase (EC 3.6.1.-, 3.6.1.19, 3.6.1.66), encoded by cje:Cj1374c.
- GppppG + H2O -> GTP + H+ + GMP in the cytosol. Bis(5'-Nucleosyl)-Tetraphosphatase (Asymmetrical) (EC 3.6.1.17), encoded by nox:C5F49_07400.
- IDP + ATP <-> ITP + ADP in the cytosol. ATP:IDP phosphotransferase (EC 2.7.4.6), encoded by cju:C8J_0309.
- H2O + ITP -> PPi + 2 H+ + IMP in the cytosol. Inosine 5'-triphosphate pyrophosphohydrolase (EC 3.6.1.-, 3.6.1.19, 3.6.1.8), encoded by cje:Cj1374c.
- ->. ATP:ADP phosphatransferase, encoded by cju:C8J_0309. Closed in the default model.
- ATP + GDP <-> ADP + GTP in the cytosol. Gdp Phosphotransferase (EC 2.7.4.6), encoded by cju:C8J_0309.
- dIDP + ATP <-> dITP + ADP in the cytosol. Atp:Didp Phosphotransferase (EC 2.7.4.6), encoded by cju:C8J_0309.
- H2O + dITP -> dIMP + PPi + 2 H+ in the cytosol. 2'-Deoxyinosine-5'-triphosphate pyrophosphohydrolase (EC 3.6.1.-, 3.6.1.19), encoded by cje:Cj1374c.
- ATP -> PPi + H+ + cAMP in the cytosol. Adenylate Cyclase, Nucleus (EC 4.6.1.1), encoded by fpf:DCC35_19885 or dto:TOL2_C40630 or len:LEP3755_10520 or lep:Lepto7376_4199 or sulr:B649_05835 or ter:Tery_3412.
- cAMP + H2O -> AMP + H+ in the cytosol. Adenosine 3',5'-Phosphate 5'-Nucleotidohydrolase, Nucleus (EC 3.1.4.17, 3.1.4.53), encoded by nbv:T478_0418.
- GTP -> cGMP + PPi + H+ in the cytosol. Guanylate Cyclase, Nucleus (EC 4.6.1.1, 4.6.1.2), encoded by fpf:DCC35_19885 or dto:TOL2_C40630 or len:LEP3755_10520 or lep:Lepto7376_4199 or sulr:B649_05835 or ter:Tery_3412.
- ADPribose + H2O -> AMP + 2 H+ + ribose-5-phosphate in the cytosol. Adp-Ribose Pyrophosphatase (EC 3.6.1.-, 3.6.1.13, 3.6.1.21), encoded by fgi:OP10G_3799.
- Phosphate -> GDP in the cytosol. Polyribonucleotide:Phosphate Guanylyltransferase (EC 2.7.7.8), encoded by cjj:CJJ81176_1269.
- Phosphate -> ADP in the cytosol. Polyribonucleotide:Phosphate Adenylyltransferase (EC 2.7.7.8), encoded by cjj:CJJ81176_1269.
- ATP + L-Aspartate + 5'-Phosphoribosyl-4-carboxy-5-aminoimidazole -> ADP + Phosphate + 2 H+ + SAICAR in the cytosol. Phosphoribosylaminoimidazole-Succinocarboxamide Synthetase (EC 6.3.2.6), encoded by cjj:CJJ81176_0540.
- ATP + AMP + H+ <-> 2 ADP in the cytosol. Adenylokinase (EC 2.7.4.3), encoded by cjj:CJJ81176_0667.
- H2O + L-Glutamine + PRPP -> PPi + L-Glutamate + H+ + 5-Phosphoribosylamine in the cytosol. Glutamine Ribosylpyrophosphate 5-Phosphate Amidotransferase (EC 2.4.2.14), encoded by cje:Cj0196c.
- Glycine + 5-Phosphoribosylamine + ATP -> GAR + ADP + Phosphate + H+ in the cytosol. Phosphoribosylglycinamide Synthetase (EC 6.3.4.13), encoded by cju:C8J_1194.
- H2O + GTP -> PPi + 2 H+ + GMP in the cytosol. GTP diphosphohydrolase (diphosphate-forming) (EC 3.6.1.19, 3.6.1.8), encoded by cje:Cj1374c.

Subsystem: Purine metabolism